lane121s003996_shovill (franciscozorrilla/soil_auxo): Carbohydrates and related molecules
Organism: an organism or community that the file does not name
19 reactions and 15 genes.
The model file names no subsystems; reactions are grouped by the subsystem or pathway that their identifiers have in BiGG, VMH, KEGG or MetaCyc, so a group may be only a fragment of its pathway.

1. Aldehyde dehydrogenase  propanal  NAD
   H2O + NAD+ + Propanal -> 2 H+ + NADH + Propionate (n-C3:0)  (cytosol)
   Genes: contig00002_454

2. Aldehyde dehydrogenase  aminoacetaldehyde  NAD
   Aminoacetaldehyde C2H5NO + H2O + NAD+ -> Glycine + 2 H+ + NADH  (cytosol)
   Genes: contig00002_454

3. Aldehyde dehydrogenase  methylmalonate semialdehyde  NAD
   H2O + S Methylmalonate semialdehyde + NAD+ -> 2 H+ + Methylmalonate + NADH  (cytosol)
   Genes: contig00002_454

4. Aldehyde dehydrogenase  hexanal  NAD, EC 1.2.1.3, 1.2.1.36, 1.2.1.48, 1.2.1.5
   H2O + Hexanal + NAD+ -> 2 H+ + Hexanoate (n-C6:0) + NADH  (cytosol)
   Genes: contig00002_454

5. Arabinose reductase, EC 1.1.1.2, 1.1.1.21
   L-Arabinose + H+ + NADPH <-> L Arabinitol + NADP+  (cytosol)
   Genes: contig00001_257 or contig00011_35

6. Beta glucosidase  cellobiose, EC 3.2.1.21, 3.2.1.74
   Cellobiose + H2O -> 2 D-Glucose  (extracellular space)
   Genes: contig00001_812

7. Beta glucosidase  methyl alpha D glucoside, EC 3.2.1.21
   H2O + Alpha Methyl D glucoside -> D-Glucose + Methanol  (extracellular space)
   Genes: contig00001_812

8. Beta glucosidase, EC 3.2.1.21
   H2O + Beta Methylglucoside -> D-Glucose + Methanol  (extracellular space)
   Genes: contig00001_812

9. Galactarate dehydratase, EC 4.2.1.42
   D Galactarate -> 5 Dehydro 4 deoxy D glucarate + H2O  (cytosol)

10. 5 dehydro 4 deoxyglucarate aldolase, EC 4.1.2.20
   5 Dehydro 4 deoxy D glucarate -> 2 Hydroxy 3 oxopropanoate + Pyruvate  (cytosol)

11. 2 hydroxy 3 oxopropionate reductase  NAD, EC 1.1.1.60
   (R)-Glycerate + NAD+ <-> 2 Hydroxy 3 oxopropanoate + H+ + NADH  (cytosol)
   Genes: contig00003_27

12. Glyoxalate carboligase, EC 4.1.1.47
   2 Glyoxylate + H+ -> 2 Hydroxy 3 oxopropanoate + CO2  (cytosol)
   Genes: contig00010_41

13. Gluconokinase, EC 2.7.1.12
   ATP + D Gluconate <-> 6-Phospho-D-gluconate + ADP + H+  (cytosol)
   Genes: contig00001_849

14. Inositol catabolic reactions  lumped
   2-Inosose + ATP -> ADP + Dihydroxyacetone phosphate + 2 H+ + Malonate semialdehyde  (cytosol)

15. Alpha N arabinofuranosidase
   Alpha L Arabinan + 3 H2O -> 3 L-Arabinose  (extracellular space)
   Genes: contig00006_210

16. Methyl cis aconitase
   2-Methylcitrate <-> Methylisocitrate  (cytosol)
   Genes: contig00002_466

17. Salicin 6 phosphate glucohydrolase, EC 3.2.1.86
   H2O + Salicin 6-phosphate -> 2 Hydroxymethyl phenol + D-Glucose 6-phosphate  (cytosol)
   Genes: contig00001_746 or contig00001_902

18. Succinate dehydrogenase
   FADH2 [cytosol] + 2 H+ [extracellular space] + Menaquinone 7 [cytosol] -> FAD [cytosol] + 2 H+ [cytosol] + Menaquinol 7 [cytosol]
   Genes: contig00006_203 and contig00006_204 and contig00006_205

19. Tartrate decarboxylase, EC 4.1.1.73
   H+ + L-tartrate -> CO2 + (R)-Glycerate  (cytosol)
   Genes: contig00010_31